One subsystem of SRR22360836_bin.7 (ParkinsonLab/Chicken_microbiome), a genome-scale metabolic model of an organism or community that the file does not name: 6 reactions and 1 gene.

1. 4-hydroxybenzaldehyde:NAD+ oxidoreductase, EC 1.2.1.28
   H2O + NAD + p-Hydroxybenzaldehyde ⇌ 2 H+ + NADH + 4-Hydroxybenzoate  (cytosol)
   Genes: k141_30566_2857_1433

2. Benzaldehyde:NAD+ oxidoreductase, EC 1.2.1.29
   H2O + NAD + Benzaldehyde ⇌ 2 H+ + NADH + Benzoate  (cytosol)
   Genes: k141_30566_2857_1433

3. p-Methylbenzaldehyde:NADP+ oxidoreductase, EC 1.2.1.28
   H2O + NADP + p-Tolualdehyde ⇌ 2 H+ + NADPH + Toluate  (cytosol)

4. rxn03934, EC 1.2.1.28
   H2O + NADP + o-Tolualdehyde ⇌ 2 H+ + NADPH + o-Toluate  (cytosol)

5. rxn03935, EC 1.2.1.28
   H2O + NADP + m-Tolualdehyde ⇌ 2 H+ + NADPH + m-toluate  (cytosol)

6. 3-hydroxybenzaldehyde:NAD+ oxidoreductase, EC 1.2.1.28
   H2O + NAD + 3-Hydroxybenzaldehyde ⇌ 2 H+ + NADH + 3-Hydroxybenzoate  (cytosol)
   Genes: k141_30566_2857_1433

Subsystem: 1,3-dimethylbenzene degradation to 3-methylbenzoate